all_models_refined (auz107/DS_Lab): CYP Metabolism
Organism: Mus musculus
12 reactions and 10 genes.

reaction | equation | compartment | EC | gene rule | PMID
FAH1: Fatty acid omega-hydroxylase | Dodecanoate (n-C12:0) + H+ + Nicotinamide adenine dinucleotide phosphate - reduced + O2 => H2O + Nicotinamide adenine dinucleotide phosphate + Omega hydroxy dodecanoate (n-C12:0) | cytosol | - | Cyp4a10 | -
FAH2: Fatty acid omega-hydroxylase | H+ + Nicotinamide adenine dinucleotide phosphate - reduced + O2 + Tetradecanoate (n-C14:0) => H2O + Nicotinamide adenine dinucleotide phosphate + Omega hydroxy tetradecanoate (n-C14:0) | cytosol | - | Cyp4a10 | -
FAH3: Fatty acid omega-hydroxylase | H+ + Hexadecanoate (n-C16:0) + Nicotinamide adenine dinucleotide phosphate - reduced + O2 => H2O + Nicotinamide adenine dinucleotide phosphate + Omega hydroxy hexadecanoate (n-C16:0) | cytosol | 1.14.13. | Cyp4a10 | -
P4502C18: Cytochrome P450 2C18 | Antipyrene c + H+ + Nicotinamide adenine dinucleotide phosphate - reduced + 0.5 O2 => Dmantipyrine c + Methanol + Nicotinamide adenine dinucleotide phosphate | cytosol | - | Cyp2c55 | -
P4502C19: Cytochrome P450 2C19 | H+ + Nicotinamide adenine dinucleotide phosphate - reduced + O2 + Omeprazole c => 5homeprazole c + H2O + Nicotinamide adenine dinucleotide phosphate | cytosol | - | Cyp2c54 | -
P4502C8: Cytochrome P450 2C8 | H+ + Nicotinamide adenine dinucleotide phosphate - reduced + O2 + Paclitaxel => H2O + Hydroxylated taxol + Nicotinamide adenine dinucleotide phosphate | cytosol | - | (Cyp2c66) or (Cyp2c66) | -
P4502D6: Cytochrome P450 2D6 | Debrisoquine c + H+ + Nicotinamide adenine dinucleotide phosphate - reduced + O2 => 4hdebrisoquine c + H2O + Nicotinamide adenine dinucleotide phosphate | cytosol | - | Cyp2d22 | -
P4502E1: Cytochrome P450 2E1 | 4-Nitrophenol + H+ + Nicotinamide adenine dinucleotide phosphate - reduced + O2 => 2,4 dihydroxy nitrophenol + H2O + Nicotinamide adenine dinucleotide phosphate | cytosol | - | Cyp2e1 | -
P4502F1: Cytochrome P450 2F1 | H+ + Nicotinamide adenine dinucleotide phosphate - reduced + Naphthalene + O2 => H2O + Nicotinamide adenine dinucleotide phosphate + Naphthalene epoxide | cytosol | - | Cyp2f2 | -
P4503A4: Cytochrome P450 3A4 | H+ + Nicotinamide adenine dinucleotide phosphate - reduced + Nifedipine c + O2 => H2O + Hnifedipine c + Nicotinamide adenine dinucleotide phosphate | cytosol | - | Cyp3a41b | -
P4503A5: Cytochrome P450 3A5 | Aflatoxin c + H+ + Nicotinamide adenine dinucleotide phosphate - reduced + O2 => 8,9 epxoy aflatoxin B1 + H2O + Nicotinamide adenine dinucleotide phosphate | cytosol | - | Cyp3a13 | -
P4504F123r: Cytochrome p450 4F12/4F2 | Ebastine c + H+ + Nicotinamide adenine dinucleotide phosphate - reduced + O2 => Hydroxylated ebastine + H2O + Nicotinamide adenine dinucleotide phosphate | endoplasmic reticulum | - | Cyp4f14 | -